Pentose phosphate pathway in an organism or community that the file does not name
Subsystem of iHsaEC21_CLEAN_with_HMPV_VBOF (MSBIDynamics/HMPV-Host-VBOF), a genome-scale metabolic model of an organism or community that the file does not name. It holds 13 reactions and 12 genes.
The model file names no subsystems; reactions are grouped by the subsystem or pathway that their identifiers have in BiGG, VMH, KEGG or MetaCyc, so a group may be only a fragment of its pathway.

- D-glucopyranose + NAD(P)+ <-> D-glucono-1,5-lactone + NAD(P)H + H+ in the CCO-CYTOSOL. GLUCOSE-1-DEHYDROGENASE-RXN (EC 1.1.1.47), encoded by H6PD [HS00614].
- D-glucono-1,5-lactone + H2O <-> D-gluconate + H+ in the CCO-CYTOSOL. GLUCONOLACT-RXN (EC 3.1.1.17), encoded by PON3 [HS02819].
- D-Glucose 6-phosphate + NADP+ <-> 2 6-phospho-D-glucono-1,5-lactone + H+ + NADPH in the CCO-ER. GLU6PDEHYDROG-RXN (EC 1.1.1.49), encoded by G6PD [HS08467].
- D-ribofuranose + ATP <-> D-ribofuranose 5-phosphate + ADP + H+ in the CCO-CYTOSOL. RIBOKIN-RXN (EC 2.7.1.15), encoded by RBKS [HS10260].
- D-glucopyranose 6-phosphate + NADP+ <-> NADPH + 6-phospho-D-glucono-1,5-lactone + H+ in the CCO-CYTOSOL. glucose 6-phosphate dehydrogenase (EC 1.1.1.363, 1.1.1.49), encoded by G6PD.
- H2O + 6-phospho-D-glucono-1,5-lactone -> H+ + 6-Phospho-D-gluconate in the CCO-CYTOSOL. 6-phosphogluconolactonase (EC 3.1.1.31), encoded by PGLS.
- 6-Phospho-D-gluconate + NADP+ -> D-Ribulose 5-phosphate + CO2 + NADPH in the CCO-CYTOSOL. phosphogluconate dehydrogenase (EC 1.1.1.44, 1.1.1.351), encoded by PGD.
- D-Ribulose 5-phosphate <-> D-Xylulose 5-phosphate in the CCO-CYTOSOL. ribulose 5-phosphate 3-epimerase (EC 5.1.3.1), encoded by RPE or RPE.
- alpha-D-Ribose 5-phosphate + D-Xylulose 5-phosphate <-> Glyceraldehyde 3-phosphate + Sedoheptulose 7-phosphate in the CCO-CYTOSOL. transketolase (EC 2.2.1.1), encoded by TKTL1 or TKT or TKTL2.
- Sedoheptulose 7-phosphate + Glyceraldehyde 3-phosphate <-> D-Erythrose 4-phosphate + D-Fructose 6-phosphate in the CCO-CYTOSOL. transaldolase (EC 2.2.1.2), encoded by TALDO1.
- D-Erythrose 4-phosphate + D-Xylulose 5-phosphate <-> D-Fructose 6-phosphate + Glyceraldehyde 3-phosphate in the CCO-CYTOSOL. transketolase (EC 2.2.1.1), encoded by TKTL2 or TKTL1 or TKT.
- alpha-D-Ribose 5-phosphate <-> D-Ribulose 5-phosphate in the CCO-CYTOSOL. ribose-5-phosphate isomerase (EC 5.3.1.6), encoded by RPIA.
- NAD+ + xylitol <-> H+ + NADH + D-xylulose in the CCO-CYTOSOL. xylitol dehydrogenase (D-xyulose-forming), no gene assigned.